AGORA2 Enterococcus faecalis ERV103: Glycine, serine, alanine, and threonine metabolism
Organism: Enterococcus faecalis ERV103
13 reactions and 18 genes.

1. aspartate kinase, irreversible
   L-aspartate + ATP -> 4-Phospho-L-aspartate + ADP  (cytosol)
   Genes: 1134785.3.861.peg

2. aspartate-semialdehyde dehydrogenase, EC 1.2.1.11
   L-Aspartate 4-semialdehyde + NADP+ + phosphate <-> 4-Phospho-L-aspartate + H+ + NADPH  (cytosol)
   Genes: 1134785.3.2339_2.peg
   MetaNetX MNXR832

3. choline dehydrogenase, EC 1.1.1.-, 1.1.1.1
   Choline + NAD+ -> betaine aldehyde + H+ + NADH  (cytosol)
   Genes: HMPREF1328_RS05275 or WP_002359028.1 or HMPREF1328_RS07000 or WP_002382342.1 or HMPREF1328_RS06105
   Rhea 33054; KEGG R08557; MetaNetX MNXR96697

4. L-Serine hydro-lyase (adding homocysteine)
   Hydrogen sulfide + L-serine -> L-cysteine + H2O  (cytosol)
   Genes: HMPREF1328_RS05120
   MetaNetX MNXR35532

5. glycine cleavage complex, EC 2.1.2.10
   S-Aminomethyldihydrolipoylprotein + 5,6,7,8-Tetrahydrofolate -> Dihydrolipolprotein + 5,10-Methylenetetrahydrofolate + Ammonium  (cytosol)
   Genes: (HMPREF1328_RS04355 and unknown gene) or (HMPREF1328_RS06315 or WP_002369276.1)
   MetaNetX MNXR82977

6. glycine-cleavage complex, EC 1.8.1.4
   Dihydrolipolprotein + NAD+ -> H+ + Lipoylprotein + NADH  (cytosol)
   Genes: (HMPREF1328_RS04355 and unknown genes and HMPREF1328_RS04355 and unknown gene)
   MetaNetX MNXR2572

7. glycine hydroxymethyltransferase
   L-serine + 5,6,7,8-Tetrahydrofolate -> Glycine + H2O + 5,10-Methylenetetrahydrofolate  (cytosol)
   Genes: 1134785.3.1439.peg

8. homoserine dehydrogenase (NADH), EC 1.1.1.3
   L-homoserine + NAD+ <-> L-Aspartate 4-semialdehyde + H+ + NADH  (cytosol)
   Genes: 1134785.3.215.peg
   MetaNetX MNXR3044

9. homoserine dehydrogenase (NADPH), EC 1.1.1.3
   L-homoserine + NADP+ <-> L-Aspartate 4-semialdehyde + H+ + NADPH  (cytosol)
   Genes: 1134785.3.215.peg
   MetaNetX MNXR3045

10. homoserine kinase, EC 2.7.1.39
   ATP + L-homoserine -> ADP + H+ + O-phosphonato-L-homoserine(2-)  (cytosol)
   Genes: 1134785.3.217_6.peg
   Rhea 13988; KEGG R01771; MetaNetX MNXR100737

11. Threonine Synthase, EC 4.2.3.1
   H2O + O-phosphonato-L-homoserine(2-) -> phosphate + L-threonine  (cytosol)
   Genes: 1134785.3.216.peg
   KEGG R01466; MetaNetX MNXR104846

12. 3-Phospho-D-glycerateNAD+ 2-oxidoreductase, EC 1.1.1.95
   3-Phospho-D-glycerate + NAD+ <-> 3-phosphonatooxypyruvate(3-) + H+ + NADH  (cytosol)
   Genes: 1134785.3.1310.peg or 1134785.3.8.peg
   MetaNetX MNXR4184

13. serine-pyruvate aminotransferase, EC 2.6.1.51
   Pyruvate + L-serine <-> L-alanine + 3-hydroxypyruvate  (cytosol)
   Genes: HMPREF1328_RS12280 and HMPREF1328_RS12280
   KEGG R00585; MetaNetX MNXR104504

Genes: 1134785.3.2339_2.peg, 1134785.3.861.peg, HMPREF1328_RS05275, WP_002359028.1, HMPREF1328_RS07000, WP_002382342.1, HMPREF1328_RS06105, HMPREF1328_RS05120, HMPREF1328_RS04355, HMPREF1328_RS06315, WP_002369276.1, 1134785.3.1439.peg, 1134785.3.215.peg, 1134785.3.217_6.peg, 1134785.3.1310.peg, 1134785.3.8.peg, HMPREF1328_RS12280, 1134785.3.216.peg